Cysteine Metabolism in Helicobacter bilis AAQJH
Subsystem of EMBL GEMs Helicobacter bilis AAQJH, a genome-scale metabolic model of Helicobacter bilis AAQJH. It holds 11 reactions and 11 genes.
The model file names no subsystems; reactions are grouped by the subsystem or pathway that their identifiers have in BiGG, VMH, KEGG or MetaCyc, so a group may be only a fragment of its pathway.

- Cys-Gly + H2O → L-Cysteine + Glycine in the cytosol. Alanyl aminopeptidase (cys-gly) (EC 3.4.13.18), encoded by WP_077389066.1 or WP_077389535.1 or WP_077389605.1.
- O-Acetyl-L-serine + Reduced thioredoxin + Thiosulfate ⇌ Acetate + L-Cysteine + H+ + Sulfite + Oxidized thioredoxin in the cytosol. Cysteine synthase  Thiosulfate (EC 2.5.1.47, 2.5.1.49, 4.2.99.8), encoded by WP_077387928.1.
- L-Cysteine + H2O → Hydrogen sulfide + Ammonium + Pyruvate in the cytosol. Cysteine Desulfhydrase (EC 4.4.1.8), encoded by WP_077389687.1.
- O-Acetyl-L-serine + Hydrogen sulfide → Acetate + L-Cysteine + H+ in the cytosol. Cysteine synthase (EC 2.5.1.65), encoded by WP_077387928.1 or WP_077388983.1.
- L-Cysteine → L-Alanine + Sulfur in the cytosol. Cysteine desulfurase, encoded by WP_077389066.1.
- O-Acetyl-L-serine + Hydrogen sulfide → Acetate + L-Cysteine in the cytosol. Cysteine synthase (EC 2.5.1.47, 2.5.1.65), encoded by WP_077387928.1.
- H2O + Adenosine 3',5'-bisphosphate → AMP + Phosphate in the cytosol. 3',5'-bisphosphate nucleotidase (EC 3.1.3.7), encoded by WP_077389490.1.
- ATP + GTP + H2O + Sulfate → Adenosine 5'-phosphosulfate + GDP + Phosphate + Diphosphate in the cytosol. Sulfate adenyltransferase (EC 2.7.7.4), encoded by tuf [WP_004086477_1].
- Adenosine 5'-phosphosulfate + ATP → ADP + H+ + 3'-Phosphoadenylyl sulfate in the cytosol. Adenylyl-sulfate kinase (EC 2.7.1.25), encoded by WP_077389478.1.
- Acetyl-CoA + L-Serine ⇌ O-Acetyl-L-serine + CoA in the cytosol. Serine O-acetyltransferase (EC 2.3.1.30), encoded by WP_077389407.1.
- O-Acetyl-L-serine + Thiosulfate → Acetate + S-Sulfo-L-cysteine in the cytosol. O-acetyl-L-serine sulfhydrylase (EC 2.5.1.47), encoded by WP_005219287.1 or WP_077387928.1.